Pathway: Microbial metabolism in diverse environments - Chlamydia trachomatis L2b/CV204
KEGG pathway ctrv01120
Organism: Chlamydia trachomatis L2b/CV204 (Prokaryotes > Bacteria > Chlamydiota > Chlamydia)
The steps and any description are KEGG's general ones. This genome's genes are matched to them by orthology.
Class: Pathway map

Pentose phosphate pathway (Pentose phosphate cycle) (module M00004, complete in this genome)
Step 1: beta-D-Glucose 6-phosphate <=> D-Glucono-1,5-lactone 6-phosphate. beta-D-Glucose 6-phosphate + NADP+ <=> D-Glucono-1,5-lactone 6-phosphate + NADPH + H+ (R02736, EC 1.1.1.363, 1.1.1.49). Catalysed by glucose-6-phosphate 1-dehydrogenase: L2BCV204_00186. Alternatively: beta-D-Glucose 6-phosphate + NAD+ <=> D-Glucono-1,5-lactone 6-phosphate + NADH + H+ (R10907, EC 1.1.1.363). Catalysed by glucose-6-phosphate 1-dehydrogenase: L2BCV204_00186.
Step 2: D-Glucono-1,5-lactone 6-phosphate <=> 6-Phospho-D-gluconate. D-Glucono-1,5-lactone 6-phosphate + H2O <=> 6-Phospho-D-gluconate (R02035, EC 3.1.1.31). Catalysed by 6-phosphogluconolactonase: L2BCV204_00187.
Step 3: 6-Phospho-D-gluconate <=> D-Ribulose 5-phosphate. 6-Phospho-D-gluconate + NADP+ <=> D-Ribulose 5-phosphate + CO2 + NADPH + H+ (R01528, EC 1.1.1.44). Catalysed by 6-phosphogluconate dehydrogenase: L2BCV204_00066. Alternatively: 6-Phospho-D-gluconate + NAD+ <=> D-Ribulose 5-phosphate + CO2 + NADH + H+ (R10221, EC 1.1.1.343). Catalysed by 6-phosphogluconate dehydrogenase: L2BCV204_00066.
Step 4: D-Ribulose 5-phosphate <=> D-Xylulose 5-phosphate (R01529, EC 5.1.3.1). Catalysed by ribulose-phosphate 3-epimerase: L2BCV204_00123.
Step 5: From the product of step 3: D-Ribulose 5-phosphate <=> D-Ribose 5-phosphate. D-Ribose 5-phosphate <=> D-Ribulose 5-phosphate (R01056, EC 5.3.1.6). Catalysed by ribose 5-phosphate isomerase A: L2BCV204_00216.
Step 6: D-Ribose 5-phosphate + D-Xylulose 5-phosphate <=> Sedoheptulose 7-phosphate + D-Glyceraldehyde 3-phosphate. Sedoheptulose 7-phosphate + D-Glyceraldehyde 3-phosphate <=> D-Ribose 5-phosphate + D-Xylulose 5-phosphate (R01641, EC 2.2.1.1). Catalysed by transketolase: L2BCV204_00797.
Step 7: Sedoheptulose 7-phosphate + D-Glyceraldehyde 3-phosphate <=> D-Erythrose 4-phosphate + D-Fructose 6-phosphate (R08575, EC 2.2.1.2). Catalysed by transaldolase: L2BCV204_00318.
Step 8: D-Erythrose 4-phosphate + D-Xylulose 5-phosphate <=> D-Fructose 6-phosphate + D-Glyceraldehyde 3-phosphate. D-Fructose 6-phosphate + D-Glyceraldehyde 3-phosphate <=> D-Erythrose 4-phosphate + D-Xylulose 5-phosphate (R01067, EC 2.2.1.1). Catalysed by transketolase: L2BCV204_00797.
Step 9: D-Fructose 6-phosphate <=> alpha-D-Glucose 6-phosphate. alpha-D-Glucose 6-phosphate <=> D-Fructose 6-phosphate (R13199, EC 5.3.1.9). Catalysed by glucose-6-phosphate isomerase: L2BCV204_00391.
Step 10: alpha-D-Glucose 6-phosphate <=> beta-D-Glucose 6-phosphate (R02739, EC 5.3.1.9). Catalysed by glucose-6-phosphate isomerase: L2BCV204_00391.

Reductive pentose phosphate cycle (Calvin cycle) (module M00165, partly present)
Step 1: CO2 + D-Ribulose 1,5-bisphosphate <=> 3-Phospho-D-glycerate. Reaction R00024. No gene is listed for this step.
Step 2: 3-Phospho-D-glycerate <=> 3-Phospho-D-glyceroyl phosphate. ATP + 3-Phospho-D-glycerate <=> ADP + 3-Phospho-D-glyceroyl phosphate (R01512, EC 2.7.2.3). Catalysed by phosphoglycerate kinase: L2BCV204_00732.
Step 3: 3-Phospho-D-glyceroyl phosphate <=> D-Glyceraldehyde 3-phosphate. D-Glyceraldehyde 3-phosphate + Orthophosphate + NAD+ <=> 3-Phospho-D-glyceroyl phosphate + NADH + H+ (R01061, EC 1.2.1.12). Catalysed by glyceraldehyde 3-phosphate dehydrogenase (phosphorylating): L2BCV204_00531.
Step 4: D-Glyceraldehyde 3-phosphate <=> Glycerone phosphate (R01015, EC 5.3.1.1). Catalysed by triosephosphate isomerase (TIM): L2BCV204_00337.
Step 5: D-Glyceraldehyde 3-phosphate + Glycerone phosphate <=> D-Fructose 1,6-bisphosphate. D-Fructose 1,6-bisphosphate <=> Glycerone phosphate + D-Glyceraldehyde 3-phosphate (R01068, EC 4.1.2.13). Catalysed by fructose-bisphosphate aldolase, class I: L2BCV204_00218.
Step 6: D-Fructose 1,6-bisphosphate <=> D-Fructose 6-phosphate. Reaction R00762. No gene is listed for this step.
Step 7: D-Fructose 6-phosphate + D-Glyceraldehyde 3-phosphate <=> D-Erythrose 4-phosphate + D-Xylulose 5-phosphate. Reaction R01067 (L2BCV204_00797), as in step 8 of module M00004.
Step 8: D-Erythrose 4-phosphate + Glycerone phosphate <=> Sedoheptulose 1,7-bisphosphate. Sedoheptulose 1,7-bisphosphate <=> Glycerone phosphate + D-Erythrose 4-phosphate (R01829, EC 4.1.2.13). Catalysed by fructose-bisphosphate aldolase, class I: L2BCV204_00218.
Step 9: From the product of step 7: D-Erythrose 4-phosphate + D-Fructose 6-phosphate <=> Sedoheptulose 7-phosphate + D-Glyceraldehyde 3-phosphate. Reaction R08575 (L2BCV204_00318), as in step 7 of module M00004.
Step 10: From the product of step 8: Sedoheptulose 1,7-bisphosphate <=> Sedoheptulose 7-phosphate. Reaction R01845. No gene is listed for this step.
Step 11: Sedoheptulose 7-phosphate + D-Glyceraldehyde 3-phosphate <=> D-Ribose 5-phosphate + D-Xylulose 5-phosphate. Reaction R01641 (L2BCV204_00797), as in step 6 of module M00004.
Step 12: D-Ribose 5-phosphate <=> D-Ribulose 5-phosphate. Reaction R01056 (L2BCV204_00216), as in step 5 of module M00004.
Step 13: From the product of step 11: D-Xylulose 5-phosphate <=> D-Ribulose 5-phosphate. Reaction R01529 (L2BCV204_00123), as in step 4 of module M00004.
Step 14: D-Ribulose 5-phosphate <=> D-Ribulose 1,5-bisphosphate. Reaction R01523. No gene is listed for this step.

Further reactions
  Acetyl-CoA <=> Malonyl-CoA. ATP + Acetyl-CoA + HCO3- <=> ADP + Orthophosphate + Malonyl-CoA (R00742, EC 6.4.1.2). Catalysed by acetyl-CoA carboxylase, biotin carboxylase subunit: L2BCV204_00126; acetyl-CoA carboxylase carboxyl transferase subunit alpha: L2BCV204_00270; acetyl-CoA carboxylase carboxyl transferase subunit beta: L2BCV204_00298; acetyl-CoA carboxylase biotin carboxyl carrier protein: L2BCV204_00125.
  Succinate <=> Fumarate. Quinone + Succinate <=> Hydroquinone + Fumarate (R02164, EC 1.3.5.1). Catalysed by succinate dehydrogenase flavoprotein subunit: L2BCV204_00619; succinate dehydrogenase iron-sulfur subunit: L2BCV204_00618; succinate dehydrogenase cytochrome b subunit: L2BCV204_00620.
  Fumarate <=> (S)-Malate. (S)-Malate <=> Fumarate + H2O (R01082, EC 4.2.1.2). Catalysed by fumarate hydratase, class II: L2BCV204_00912.
  Oxaloacetate <=> (S)-Malate. (S)-Malate + NAD+ <=> Oxaloacetate + NADH + H+ (R00342, EC 1.1.1.37). Catalysed by malate dehydrogenase: L2BCV204_00389.
  Succinate <=> Succinyl-CoA. ATP + Succinate + CoA <=> ADP + Orthophosphate + Succinyl-CoA (R00405, EC 6.2.1.5). Catalysed by succinyl-CoA synthetase alpha subunit: L2BCV204_00875; succinyl-CoA synthetase beta subunit: L2BCV204_00874.
  Glycine <=> L-Serine. 5,10-Methylenetetrahydrofolate + Glycine + H2O <=> Tetrahydrofolate + L-Serine (R00945, EC 2.1.2.1). Catalysed by glycine hydroxymethyltransferase: L2BCV204_00450.
  2-Phospho-D-glycerate <=> Phosphoenolpyruvate. 2-Phospho-D-glycerate <=> Phosphoenolpyruvate + H2O (R00658, EC 4.2.1.11). Catalysed by enolase 1/2/3: L2BCV204_00614.
  10-Formyltetrahydrofolate <=> 5,10-Methenyltetrahydrofolate. 5,10-Methenyltetrahydrofolate + H2O <=> 10-Formyltetrahydrofolate + H+ (R01655, EC 3.5.4.9). Catalysed by methylenetetrahydrofolate dehydrogenase (NADP+) / methenyltetrahydrofolate cyclohydrolase: L2BCV204_00081.
  5,10-Methenyltetrahydrofolate <=> 5,10-Methylenetetrahydrofolate. 5,10-Methylenetetrahydrofolate + NADP+ <=> 5,10-Methenyltetrahydrofolate + NADPH (R01220, EC 1.5.1.5). Catalysed by methylenetetrahydrofolate dehydrogenase (NADP+) / methenyltetrahydrofolate cyclohydrolase: L2BCV204_00081.
  (2R)-3-Sulfolactate <=> 3-Sulfopyruvate. (2R)-3-Sulfolactate + NAD+ <=> 3-Sulfopyruvate + NADH + H+ (R07136, EC 1.1.1.37). Catalysed by malate dehydrogenase: L2BCV204_00389.
  L-Aspartate <=> 4-Phospho-L-aspartate. ATP + L-Aspartate <=> ADP + 4-Phospho-L-aspartate (R00480, EC 2.7.2.4). Catalysed by aspartate kinase: L2BCV204_00375.
  4-Phospho-L-aspartate <=> L-Aspartate 4-semialdehyde. L-Aspartate 4-semialdehyde + Orthophosphate + NADP+ <=> 4-Phospho-L-aspartate + NADPH + H+ (R02291, EC 1.2.1.11). Catalysed by aspartate-semialdehyde dehydrogenase: L2BCV204_00376.
  D-Fructose 6-phosphate <=> D-Fructose 1,6-bisphosphate. ATP + D-Fructose 6-phosphate <=> ADP + D-Fructose 1,6-bisphosphate (R00756, EC 2.7.1.11). Catalysed by 6-phosphofructokinase 1: L2BCV204_00206.
  Sulfite <=> Hydrogen sulfide. Hydrogen sulfide + 3 NADP+ + 3 H2O <=> Sulfite + 3 NADPH + 3 H+ (R00858, EC 1.8.1.2). Catalysed by sulfite reductase (NADPH) flavoprotein alpha-component: L2BCV204_00453.
  Pyruvate <=> Phosphoenolpyruvate. ATP + Pyruvate <=> ADP + Phosphoenolpyruvate (R00200, EC 2.7.1.40). Catalysed by pyruvate kinase: L2BCV204_00342.
  Pyruvate <=> Acetyl-CoA. Pyruvate + CoA + NAD+ <=> Acetyl-CoA + CO2 + NADH + H+ (R00209, EC 1.2.1.104). Catalysed by pyruvate dehydrogenase E1 component subunit alpha: L2BCV204_00250; pyruvate dehydrogenase E1 component subunit beta: L2BCV204_00251; dihydrolipoyl dehydrogenase: L2BCV204_00584; pyruvate dehydrogenase E2 component (dihydrolipoyllysine-residue acetyltransferase): L2BCV204_00252.
  Oxaloacetate <=> Phosphoenolpyruvate. GTP + Oxaloacetate <=> GDP + Phosphoenolpyruvate + CO2 (R00431, EC 4.1.1.32). Catalysed by phosphoenolpyruvate carboxykinase (GTP): L2BCV204_00750.
  Oxaloacetate <=> Phosphoenolpyruvate. ITP + Oxaloacetate <=> IDP + Phosphoenolpyruvate + CO2 (R00726, EC 4.1.1.32). Catalysed by phosphoenolpyruvate carboxykinase (GTP): L2BCV204_00750.
  2-Oxoglutarate <=> Succinyl-CoA. 2-Oxoglutarate + CoA + NAD+ <=> Succinyl-CoA + CO2 + NADH + H+ (R08549, EC 1.2.1.105). Catalysed by 2-oxoglutarate dehydrogenase E1 component: L2BCV204_00056; dihydrolipoyl dehydrogenase: L2BCV204_00584; 2-oxoglutarate dehydrogenase E2 component (dihydrolipoamide succinyltransferase): L2BCV204_00057, L2BCV204_00414.
  L-Glutamate <=> L-Glutamyl-tRNA(Glu). tRNA(Glu) + L-Glutamate + ATP <=> L-Glutamyl-tRNA(Glu) + Diphosphate + AMP (R05578, EC 6.1.1.17). Catalysed by glutamyl-tRNA synthetase: L2BCV204_00464.
  L-Glutamyl-tRNA(Glu) <=> (S)-4-Amino-5-oxopentanoate. L-Glutamyl-tRNA(Glu) + NADPH + H+ <=> (S)-4-Amino-5-oxopentanoate + tRNA(Glu) + NADP+ (R04109, EC 1.2.1.70). Catalysed by glutamyl-tRNA reductase: L2BCV204_00696.
  (S)-4-Amino-5-oxopentanoate <=> 5-Aminolevulinate. 5-Aminolevulinate <=> (S)-4-Amino-5-oxopentanoate (R02272, EC 5.4.3.8). Catalysed by glutamate-1-semialdehyde 2,1-aminomutase: L2BCV204_00213.
  5-Aminolevulinate <=> Porphobilinogen. 2 5-Aminolevulinate <=> Porphobilinogen + 2 H2O (R00036, EC 4.2.1.24). Catalysed by porphobilinogen synthase: L2BCV204_00664.
  Porphobilinogen <=> Hydroxymethylbilane. 4 Porphobilinogen + H2O <=> Hydroxymethylbilane + 4 Ammonia (R00084, EC 2.5.1.61). Catalysed by hydroxymethylbilane synthase: L2BCV204_00304.
  Hydroxymethylbilane <=> Uroporphyrinogen III. Hydroxymethylbilane <=> Uroporphyrinogen III + H2O (R03165, EC 4.2.1.75). Catalysed by uroporphyrinogen-III synthase: L2BCV204_00451.
  D-Fructose 6-phosphate <=> D-Fructose 1,6-bisphosphate. Diphosphate + D-Fructose 6-phosphate <=> Orthophosphate + D-Fructose 1,6-bisphosphate (R00764, EC 2.7.1.90). Catalysed by diphosphate-dependent phosphofructokinase: L2BCV204_00208.
  L-Serine <=> 5,10-Methylenetetrahydromethanopterin. L-Serine + 5,6,7,8-Tetrahydromethanopterin <=> 5,10-Methylenetetrahydromethanopterin + Glycine + H2O (R09099, EC 2.1.2.1). Catalysed by glycine hydroxymethyltransferase: L2BCV204_00450.
  2-Phospho-D-glycerate <=> 3-Phospho-D-glycerate (R01518, EC 5.4.2.11). Catalysed by 2,3-bisphosphoglycerate-dependent phosphoglycerate mutase: L2BCV204_00762.
  alpha-D-Glucose 6-phosphate <=> beta-D-Fructose 6-phosphate (R02740, EC 5.3.1.9). Catalysed by glucose-6-phosphate isomerase: L2BCV204_00391.
  4-Hydroxybenzoate <=> Phenol. 4-Hydroxybenzoate <=> Phenol + CO2 (R01238, EC 4.1.1.61). Catalysed by flavin prenyltransferase: L2BCV204_00223; 4-hydroxybenzoate decarboxylase subunit C: L2BCV204_00086.
  L-Aspartate 4-semialdehyde <=> (2S,4S)-4-Hydroxy-2,3,4,5-tetrahydrodipicolinate. L-Aspartate 4-semialdehyde + Pyruvate <=> (2S,4S)-4-Hydroxy-2,3,4,5-tetrahydrodipicolinate + H2O (R10147, EC 4.3.3.7). Catalysed by 4-hydroxy-tetrahydrodipicolinate synthase: L2BCV204_00374.
  3'-Phosphoadenylyl sulfate <=> Adenylyl sulfate. 3'-Phosphoadenylyl sulfate + H2O <=> Adenylyl sulfate + Orthophosphate (R00508, EC 3.1.3.7). Catalysed by 3'(2'), 5'-bisphosphate nucleotidase: L2BCV204_00822.
  D-Fructose 1-phosphate <=> Glycerone phosphate. D-Fructose 1-phosphate <=> Glycerone phosphate + D-Glyceraldehyde (R02568, EC 4.1.2.13). Catalysed by fructose-bisphosphate aldolase, class I: L2BCV204_00218.
  LL-2,6-Diaminoheptanedioate <=> meso-2,6-Diaminoheptanedioate (R02735, EC 5.1.1.7). Catalysed by diaminopimelate epimerase: L2BCV204_00448.
  2,3,4,5-Tetrahydrodipicolinate <=> (2S,4S)-4-Hydroxy-2,3,4,5-tetrahydrodipicolinate. 2,3,4,5-Tetrahydrodipicolinate + NAD+ + H2O <=> (2S,4S)-4-Hydroxy-2,3,4,5-tetrahydrodipicolinate + NADH + H+ (R04198, EC 1.17.1.8). Catalysed by 4-hydroxy-tetrahydrodipicolinate reductase: L2BCV204_00377.
  2,3,4,5-Tetrahydrodipicolinate <=> (2S,4S)-4-Hydroxy-2,3,4,5-tetrahydrodipicolinate. 2,3,4,5-Tetrahydrodipicolinate + NADP+ + H2O <=> (2S,4S)-4-Hydroxy-2,3,4,5-tetrahydrodipicolinate + NADPH + H+ (R04199, EC 1.17.1.8). Catalysed by 4-hydroxy-tetrahydrodipicolinate reductase: L2BCV204_00377.

Modules complete in this genome
  Pentose phosphate pathway (Pentose phosphate cycle) (M00004)
  Pentose phosphate pathway, oxidative phase, glucose-6P => ribulose-5P (M00006)
  Pentose phosphate pathway, non-oxidative phase, fructose-6P => ribose-5P (M00007)
